One subsystem of GCF_000311745_Av (hariszaf/metabolic_toy_model), a genome-scale metabolic model of an organism or community that the file does not name: 3 reactions and 2 genes.
The model file names no subsystems; reactions are grouped by the subsystem or pathway that their identifiers have in BiGG, VMH, KEGG or MetaCyc, so a group may be only a fragment of its pathway.

reaction | equation | compartment | EC | gene rule | PMID
Malic enzyme (NAD) | L-Malate + NAD+ => CO2 + NADH + Pyruvate | cytosol | 1.1.1.38, 1.1.1.39 | NZ_HE978532_1_27 | -
Malic enzyme (NADP) | L-Malate + NADP+ => CO2 + NADPH + Pyruvate | cytosol | 1.1.1.40 | NZ_HE978532_1_27 | -
Inorganic diphosphatase | H2O + Diphosphate => H+ + 2 Phosphate | cytosol | 3.6.1.1 | NZ_HE978531_1_1046 | -

Genes: NZ_HE978532_1_27, NZ_HE978531_1_1046

Subsystem: Anaplerotic Reactions